iTH366_modified_tewari (Nexia23/Plasmodium_abs_FBA): Lipids InositolPhosphateMetabolism
Organism: an organism or community that the file does not name
13 reactions and 8 genes.

1. inositol-polyphosphate 5-phosphatase (MI1345PP)
   H2O + 1D-myo-Inositol 1,3,4,5-tetrakisphosphate -> 1D-myo-Inositol 1,3,4-trisphosphate + Phosphate  (cyto)
   Genes: (PF07_0024) or (PF13_0285)

2. inositol-1,4-bisphosphate 1-phosphatase (MI134PP), EC 3.1.3.57
   H2O + 1D-myo-Inositol 1,3,4-trisphosphate -> 1D-myo-Inositol 3,4-bisphosphate + Phosphate  (cyto)

3. inositol-3-phosphate synthase (MI1PS), EC 5.5.1.4
   D-Glucose-6-phosphate -> 1D-myo-Inositol-1-phosphate  (cyto)
   Genes: PFE0585c

4. inositol-phosphate phosphatase (MI1PP), EC 3.1.3.25
   H2O + 1D-myo-Inositol-1-phosphate -> myo-Inositol + Phosphate  (cyto)

5. CDP-diacylglycerol-inositol 3-phosphatidyltransferase (PINOS)
   CDPdiacylglycerol + myo-Inositol -> CMP + H + phosphatidyl-1D-myo-inositol  (cyto)
   Genes: MAL13P1_82

6. phosphatidylinositol 3-kinase (PIN3K)
   ATP + 0.01 phosphatidyl-1D-myo-inositol -> ADP + H + 0.01 phosphatidyl-1D-myo-3-inositol  (cyto)
   Genes: PFE0765w

7. 1-phosphatidylinositol 4-kinase (PIN4K)
   ATP + 0.01 phosphatidyl-1D-myo-inositol -> ADP + H + 0.01 phosphatidyl-1D-myo-4-inositol  (cyto)
   Genes: PFE0485w

8. 1-phosphatidylinositol-4-phosphate 5-kinase (PI4P5K)
   ATP + 0.01 phosphatidyl-1D-myo-4-inositol -> ADP + H + 0.01 1-Phosphatidyl-D-myo-inositol-4-5-bisphosphate  (cyto)

9. phosphoinositide phospholipase C (PI45BPP)
   H2O + 0.01 1-Phosphatidyl-D-myo-inositol-4-5-bisphosphate -> 0.01 diacylglycerol + H + 1D-myo-Inositol-1-4-5-trisphosphate  (cyto)
   Genes: PF10_0132

10. inositol-polyphosphate multikinase (MI145P6K)
   ATP + 1D-myo-Inositol-1-4-5-trisphosphate -> ADP + H + 1D-myo-Inositol 1,4,5,6-tetrakisphosphate  (cyto)
   Genes: PF13_0089

11. inositol-polyphosphate multikinase (MI1456PK)
   ATP + 1D-myo-Inositol 1,4,5,6-tetrakisphosphate -> ADP + H + 1D-myo-Inositol 1,3,4,5,6-pentakisphosphate  (cyto)
   Genes: PF13_0089

12. inositol-polyphosphate 5-phosphatase (MI145PP)
   H2O + 1D-myo-Inositol-1-4-5-trisphosphate -> 1D-myo-Inositol 1,4-bisphosphate + Phosphate  (cyto)
   Genes: (PF07_0024) or (PF13_0285)

13. inositol-1,4-bisphosphate 1-phosphatase (MI14PP), EC 3.1.3.57
   H2O + 1D-myo-Inositol 1,4-bisphosphate -> 1D-myo-Inositol 4-phosphate + Phosphate  (cyto)

Genes: PF07_0024, PF13_0285, PF13_0089, PFE0585c, PF10_0132, PFE0765w, PFE0485w, MAL13P1_82